AGORA 1.03 Clostridium botulinum F str. 230613: Fructose and mannose metabolism
Organism: Clostridium botulinum F str. 230613
9 reactions and 8 genes.

reaction | equation | compartment | EC | gene rule | PMID
FBA2: D-Fructose 1-Phosphate D-Glyceraldehyde-3-Phosphate-Lyase | D-Fructose 1-phosphate <=> Dihydroxyacetone phosphate + D-Glyceraldehyde | cytosol | 4.1.2.13 | g.3249.peg.1867 | -
TRIOK: Triokinase | ATP + D-Glyceraldehyde => ADP + Glyceraldehyde 3-phosphate + H+ | cytosol | 2.7.1.28 | g.3249.peg.1732 | -
FK: Fucokinase | ATP + L-fucose => ADP + L-Fucose 1-phosphate + H+ | cytosol | 2.7.1.52 | g.3249.peg.282 | -
HEX4: Hexokinase (D-Mannose:ATP) | ATP + D-Mannose => ADP + H+ + D-Mannose 6-phosphate | cytosol | 2.7.1.1, 2.7.1.7 | - | -
MAN6PI: Mannose-6-Phosphate Isomerase | D-Mannose 6-phosphate <=> D-Fructose 6-phosphate | cytosol | 5.3.1.8 | g.3249.peg.3471 or g.3249.peg.1971 | -
SBTPD: sorbitol-6-phosphate dehydrogenase | NAD+ + D-Sorbitol 6-phosphate <=> D-Fructose 6-phosphate + H+ + NADH | cytosol | 1.1.1.140 | ((g.3249.peg.3024)) or ((g.3249.peg.3024)) | -
MAN1PT2: Mannose-1-Phosphate Guanylyltransferase (GDP) | GDP + H+ + D-Mannose 1-phosphate => GDP-alpha-D-mannose(2-) + phosphate | cytosol | 2.7.7.22 | ((g.3249.peg.974)) or ((g.3249.peg.974)) | -
XYLI2: xylose isomerase | D-glucose <=> D-Fructose | cytosol | 5.3.1.5 | g.3249.peg.2742 | -
HEX7: Hexokinase (D-Fructose:ATP) | ATP + D-Fructose => ADP + D-Fructose 6-phosphate + H+ | cytosol | 2.7.1.1, 2.7.1.4 | - | -

Genes: g.3249.peg.1867, g.3249.peg.282, g.3249.peg.974, g.3249.peg.3471, g.3249.peg.1971, g.3249.peg.3024, g.3249.peg.1732, g.3249.peg.2742